Pathway: Cationic antimicrobial peptide (CAMP) resistance - Pseudoalteromonas sp. NC201
KEGG pathway psen01503
Organism: Pseudoalteromonas sp. NC201 (Prokaryotes > Bacteria > other Gammaproteobacteria > Pseudoalteromonas)
Projected from a reference pathway through KEGG orthologs, so not all of it need apply to this organism.
Class: Human Diseases > Drug resistance: antimicrobial

Interactions and regulation (reference wiring, genes placed by orthology):
Key: -> activation, -| inhibition, => induced expression, =| repressed expression, --- binding, -+- dissociation, ..> indirect effect, -/- lost interaction, ... state change.
C18G peptide -> phoQ
phoQ -> phoP1
dppA --- sapB
cpxA1 -> srrA2/ompR2
srrA2/ompR2 => amiB; dsbA1/dsbA2; ppiB1/PNC201_13600 [PPIA]
oppD --- sapB
gsiA --- sapC
ttgA group (ttgA, mdtA4, mdtA1, bepF1, mdtA3, macA1) --- bepG/bepE1/bepE3
the complex of ttgA group + bepG/bepE1/bepE3 --- tolC
lpxA -> KDO2-lipid A

Genes:
phoQ (PNC201_09825): Sensor protein PhoQ [K07637; EC 2.7.13.3]
phoP1 (PNC201_09820): Transcriptional regulatory protein PhoP [K07660]
eptA (PNC201_10175): Phosphoethanolamine transferase EptA [K03760; EC 2.7.8.43]
dppA (PNC201_11485): Periplasmic dipeptide transport protein precursor [K19226]
sapB (PNC201_11490): Peptide transport system permease protein SapB [K19227]
sapC (PNC201_11495): Peptide transport system permease protein SapC [K19228]
oppD (PNC201_11500): Oligopeptide transport ATP-binding protein OppD [K19229]
gsiA (PNC201_11505): Glutathione import ATP-binding protein GsiA [K19230]
cpxA1 (PNC201_13850): Sensor protein CpxA [K07640; EC 2.7.13.3]
srrA2 (PNC201_13845): Transcriptional regulatory protein SrrA [K07662]
ompR2 (PNC201_13915): Transcriptional regulatory protein OmpR [K07662]
amiB (PNC201_03185): N-acetylmuramoyl-L-alanine amidase AmiB precursor [K01448; EC 3.5.1.28]
dsbA1 (PNC201_16365): Thiol:disulfide interchange protein DsbA precursor [K03673; EC 1.8.4.15]
dsbA2 (PNC201_16370): Thiol:disulfide interchange protein DsbA precursor [K03673; EC 1.8.4.15]
PNC201_13600: Peptidyl-prolyl cis-trans isomerase cyp18 [K03767; EC 5.2.1.8]
ppiB1 (PNC201_06480): Peptidyl-prolyl cis-trans isomerase B [K03767; EC 5.2.1.8]
ttgA (PNC201_09240): Toluene efflux pump periplasmic linker protein TtgA precursor [K03585]
mdtA4 (PNC201_15635): Multidrug resistance protein MdtA precursor [K03585]
mdtA1 (PNC201_02170): Multidrug resistance protein MdtA precursor [K03585]
bepF1 (PNC201_12525): Efflux pump periplasmic linker BepF [K03585]
mdtA3 (PNC201_08825): Multidrug resistance protein MdtA precursor [K03585]
macA1 (PNC201_08865): Macrolide export protein MacA [K03585]
bepG (PNC201_15640): Efflux pump membrane transporter BepG [K18138]
bepE1 (PNC201_02165): Efflux pump membrane transporter BepE [K18138]
bepE3 (PNC201_09245): Efflux pump membrane transporter BepE [K18138]
tolC (PNC201_03470): Outer membrane protein TolC precursor [K12340]
lpxA (PNC201_11205): Acyl-[acyl-carrier-protein]--UDP-N-acetylglucosamine O-acyltransferase [K00677; EC 2.3.1.129]
